Fatty acid metabolism - Thermotoga maritima MSB8
KEGG pathway tmm01212
Organism: Thermotoga maritima MSB8 (Prokaryotes > Bacteria > Thermotogota > Thermotoga)
The steps and any description are KEGG's general ones. This genome's genes are matched to them by orthology.
Class: Pathway map

[Fatty acid biosynthesis, elongation (module M00083, complete in this genome)]
1. Acetyl-[acyl-carrier protein] + Malonyl-[acyl-carrier protein] => Acetoacetyl-[acp]. Acetyl-[acyl-carrier protein] + Malonyl-[acyl-carrier protein] <=> Acetoacetyl-[acp] + CO2 + Acyl-carrier protein (R04355, EC 2.3.1.179). Catalysed by 3-oxoacyl-[acyl-carrier-protein] synthase II: Tmari_0803.
2. Acetoacetyl-[acp] => (3R)-3-Hydroxybutanoyl-[acyl-carrier protein]. (3R)-3-Hydroxybutanoyl-[acyl-carrier protein] + NADP+ <=> Acetoacetyl-[acp] + NADPH + H+ (R04533, EC 1.1.1.100). Catalysed by 3-oxoacyl-[acyl-carrier protein] reductase: Tmari_1176, Tmari_1732.
3. (3R)-3-Hydroxybutanoyl-[acyl-carrier protein] => But-2-enoyl-[acyl-carrier protein]. (3R)-3-Hydroxybutanoyl-[acyl-carrier protein] <=> But-2-enoyl-[acyl-carrier protein] + H2O (R04428, EC 4.2.1.59). Catalysed by 3-hydroxyacyl-[acyl-carrier-protein] dehydratase: Tmari_0802.
4. But-2-enoyl-[acyl-carrier protein] => Butyryl-[acp]. Butyryl-[acp] + NAD+ <=> But-2-enoyl-[acyl-carrier protein] + NADH + H+ (R04429, EC 1.3.1.9). Catalysed by enoyl-[acyl-carrier protein] reductase II: Tmari_0801.
5. Butyryl-[acp] + Malonyl-[acyl-carrier protein] => 3-Oxohexanoyl-[acp]. Butyryl-[acp] + Malonyl-[acyl-carrier protein] <=> 3-Oxohexanoyl-[acp] + CO2 + Acyl-carrier protein (R04952, EC 2.3.1.179). Catalysed by 3-oxoacyl-[acyl-carrier-protein] synthase II: Tmari_0803.
6. 3-Oxohexanoyl-[acp] => (3R)-3-Hydroxyhexanoyl-[acyl-carrier protein]. (3R)-3-Hydroxyhexanoyl-[acyl-carrier protein] + NADP+ <=> 3-Oxohexanoyl-[acp] + NADPH + H+ (R04953, EC 1.1.1.100). Catalysed by 3-oxoacyl-[acyl-carrier protein] reductase: Tmari_1176, Tmari_1732.
7. (3R)-3-Hydroxyhexanoyl-[acyl-carrier protein] => trans-Hex-2-enoyl-[acp]. (3R)-3-Hydroxyhexanoyl-[acyl-carrier protein] <=> trans-Hex-2-enoyl-[acp] + H2O (R04954, EC 4.2.1.59). Catalysed by 3-hydroxyacyl-[acyl-carrier-protein] dehydratase: Tmari_0802.
8. trans-Hex-2-enoyl-[acp] => Hexanoyl-[acp]. Hexanoyl-[acp] + NAD+ <=> trans-Hex-2-enoyl-[acp] + NADH + H+ (R04955, EC 1.3.1.9). Catalysed by enoyl-[acyl-carrier protein] reductase II: Tmari_0801.
9. Hexanoyl-[acp] + Malonyl-[acyl-carrier protein] => 3-Oxooctanoyl-[acp]. Hexanoyl-[acp] + Malonyl-[acyl-carrier protein] <=> 3-Oxooctanoyl-[acp] + CO2 + Acyl-carrier protein (R04957, EC 2.3.1.179). Catalysed by 3-oxoacyl-[acyl-carrier-protein] synthase II: Tmari_0803.
10. 3-Oxooctanoyl-[acp] => (3R)-3-Hydroxyoctanoyl-[acyl-carrier protein]. (3R)-3-Hydroxyoctanoyl-[acyl-carrier protein] + NADP+ <=> 3-Oxooctanoyl-[acp] + NADPH + H+ (R04536, EC 1.1.1.100). Catalysed by 3-oxoacyl-[acyl-carrier protein] reductase: Tmari_1176, Tmari_1732.
11. (3R)-3-Hydroxyoctanoyl-[acyl-carrier protein] => trans-Oct-2-enoyl-[acp]. (3R)-3-Hydroxyoctanoyl-[acyl-carrier protein] <=> trans-Oct-2-enoyl-[acp] + H2O (R04537, EC 4.2.1.59). Catalysed by 3-hydroxyacyl-[acyl-carrier-protein] dehydratase: Tmari_0802.
12. trans-Oct-2-enoyl-[acp] => Octanoyl-[acp]. Octanoyl-[acp] + NAD+ <=> trans-Oct-2-enoyl-[acp] + NADH + H+ (R04958, EC 1.3.1.9). Catalysed by enoyl-[acyl-carrier protein] reductase II: Tmari_0801.
13. Octanoyl-[acp] + Malonyl-[acyl-carrier protein] => 3-Oxodecanoyl-[acp]. Octanoyl-[acp] + Malonyl-[acyl-carrier protein] <=> 3-Oxodecanoyl-[acp] + CO2 + Acyl-carrier protein (R04960, EC 2.3.1.179). Catalysed by 3-oxoacyl-[acyl-carrier-protein] synthase II: Tmari_0803.
14. 3-Oxodecanoyl-[acp] => (3R)-3-Hydroxydecanoyl-[acyl-carrier protein]. (3R)-3-Hydroxydecanoyl-[acyl-carrier protein] + NADP+ <=> 3-Oxodecanoyl-[acp] + NADPH (R04534, EC 1.1.1.100). Catalysed by 3-oxoacyl-[acyl-carrier protein] reductase: Tmari_1176, Tmari_1732.
15. (3R)-3-Hydroxydecanoyl-[acyl-carrier protein] => trans-Dec-2-enoyl-[acp]. (3R)-3-Hydroxydecanoyl-[acyl-carrier protein] <=> trans-Dec-2-enoyl-[acp] + H2O (R04535, EC 4.2.1.59). Catalysed by 3-hydroxyacyl-[acyl-carrier-protein] dehydratase: Tmari_0802.
16. trans-Dec-2-enoyl-[acp] => Decanoyl-[acp]. Decanoyl-[acp] + NAD+ <=> trans-Dec-2-enoyl-[acp] + NADH + H+ (R04961, EC 1.3.1.9). Catalysed by enoyl-[acyl-carrier protein] reductase II: Tmari_0801.
17. Decanoyl-[acp] + Malonyl-[acyl-carrier protein] => 3-Oxododecanoyl-[acp]. Decanoyl-[acp] + Malonyl-[acyl-carrier protein] <=> 3-Oxododecanoyl-[acp] + CO2 + Acyl-carrier protein (R04963, EC 2.3.1.179). Catalysed by 3-oxoacyl-[acyl-carrier-protein] synthase II: Tmari_0803.
18. 3-Oxododecanoyl-[acp] => (3R)-3-Hydroxydodecanoyl-[acyl-carrier protein]. (3R)-3-Hydroxydodecanoyl-[acyl-carrier protein] + NADP+ <=> 3-Oxododecanoyl-[acp] + NADPH + H+ (R04964, EC 1.1.1.100). Catalysed by 3-oxoacyl-[acyl-carrier protein] reductase: Tmari_1176, Tmari_1732.
19. (3R)-3-Hydroxydodecanoyl-[acyl-carrier protein] => trans-Dodec-2-enoyl-[acp]. (3R)-3-Hydroxydodecanoyl-[acyl-carrier protein] <=> trans-Dodec-2-enoyl-[acp] + H2O (R04965, EC 4.2.1.59). Catalysed by 3-hydroxyacyl-[acyl-carrier-protein] dehydratase: Tmari_0802.
20. trans-Dodec-2-enoyl-[acp] => Dodecanoyl-[acyl-carrier protein]. Dodecanoyl-[acyl-carrier protein] + NAD+ <=> trans-Dodec-2-enoyl-[acp] + NADH + H+ (R04724, EC 1.3.1.9). Catalysed by enoyl-[acyl-carrier protein] reductase II: Tmari_0801.
21. Dodecanoyl-[acyl-carrier protein] + Malonyl-[acyl-carrier protein] => 3-Oxotetradecanoyl-[acp]. Dodecanoyl-[acyl-carrier protein] + Malonyl-[acyl-carrier protein] <=> 3-Oxotetradecanoyl-[acp] + CO2 + Acyl-carrier protein (R04726, EC 2.3.1.179). Catalysed by 3-oxoacyl-[acyl-carrier-protein] synthase II: Tmari_0803.
22. 3-Oxotetradecanoyl-[acp] => (3R)-3-Hydroxytetradecanoyl-[acyl-carrier protein]. (3R)-3-Hydroxytetradecanoyl-[acyl-carrier protein] + NADP+ <=> 3-Oxotetradecanoyl-[acp] + NADPH + H+ (R04566, EC 1.1.1.100). Catalysed by 3-oxoacyl-[acyl-carrier protein] reductase: Tmari_1176, Tmari_1732.
23. (3R)-3-Hydroxytetradecanoyl-[acyl-carrier protein] => trans-Tetradec-2-enoyl-[acp]. (3R)-3-Hydroxytetradecanoyl-[acyl-carrier protein] <=> trans-Tetradec-2-enoyl-[acp] + H2O (R04568, EC 4.2.1.59). Catalysed by 3-hydroxyacyl-[acyl-carrier-protein] dehydratase: Tmari_0802.
24. trans-Tetradec-2-enoyl-[acp] => Tetradecanoyl-[acp]. Tetradecanoyl-[acp] + NAD+ <=> trans-Tetradec-2-enoyl-[acp] + NADH + H+ (R04966, EC 1.3.1.9). Catalysed by enoyl-[acyl-carrier protein] reductase II: Tmari_0801.
25. Tetradecanoyl-[acp] + Malonyl-[acyl-carrier protein] => 3-Oxohexadecanoyl-[acp]. Tetradecanoyl-[acp] + Malonyl-[acyl-carrier protein] <=> 3-Oxohexadecanoyl-[acp] + CO2 + Acyl-carrier protein (R04968, EC 2.3.1.179). Catalysed by 3-oxoacyl-[acyl-carrier-protein] synthase II: Tmari_0803.
26. 3-Oxohexadecanoyl-[acp] => (3R)-3-Hydroxypalmitoyl-[acyl-carrier protein]. (3R)-3-Hydroxypalmitoyl-[acyl-carrier protein] + NADP+ <=> 3-Oxohexadecanoyl-[acp] + NADPH + H+ (R04543, EC 1.1.1.100). Catalysed by 3-oxoacyl-[acyl-carrier protein] reductase: Tmari_1176, Tmari_1732.
27. (3R)-3-Hydroxypalmitoyl-[acyl-carrier protein] => trans-Hexadec-2-enoyl-[acp]. (3R)-3-Hydroxypalmitoyl-[acyl-carrier protein] <=> trans-Hexadec-2-enoyl-[acp] + H2O (R04544, EC 4.2.1.59). Catalysed by 3-hydroxyacyl-[acyl-carrier-protein] dehydratase: Tmari_0802.
28. trans-Hexadec-2-enoyl-[acp] => Hexadecanoyl-[acp]. Hexadecanoyl-[acp] + NAD+ <=> trans-Hexadec-2-enoyl-[acp] + NADH + H+ (R04969, EC 1.3.1.9). Catalysed by enoyl-[acyl-carrier protein] reductase II: Tmari_0801.

[Further reactions]
- Malonyl-CoA => Malonyl-[acyl-carrier protein]. Malonyl-CoA + Acyl-carrier protein <=> CoA + Malonyl-[acyl-carrier protein] (R01626, EC 2.3.1.39). Catalysed by [acyl-carrier-protein] S-malonyltransferase: Tmari_0799.
- Hexadecanoyl-[acp] => 3-Oxostearoyl-[acp]. Hexadecanoyl-[acp] + Malonyl-[acyl-carrier protein] <=> 3-Oxostearoyl-[acp] + Acyl-carrier protein + CO2 (R07762, EC 2.3.1.179). Catalysed by 3-oxoacyl-[acyl-carrier-protein] synthase II: Tmari_0803.
- 3-Oxostearoyl-[acp] => (3R)-3-Hydroxyoctadecanoyl-[acyl-carrier protein]. 3-Oxostearoyl-[acp] + NADPH + H+ <=> (3R)-3-Hydroxyoctadecanoyl-[acyl-carrier protein] + NADP+ (R07763, EC 1.1.1.100). Catalysed by 3-oxoacyl-[acyl-carrier protein] reductase: Tmari_1176, Tmari_1732.
- (3R)-3-Hydroxyoctadecanoyl-[acyl-carrier protein] => (2E)-Octadecenoyl-[acp]. (3R)-3-Hydroxyoctadecanoyl-[acyl-carrier protein] <=> (2E)-Octadecenoyl-[acp] + H2O (R07764, EC 2.3.1.-, 4.2.1.-). Catalysed by 3-hydroxyacyl-[acyl-carrier-protein] dehydratase: Tmari_0802.
- (2E)-Octadecenoyl-[acp] => Octadecanoyl-[acyl-carrier protein]. (2E)-Octadecenoyl-[acp] + NADH + H+ <=> Octadecanoyl-[acyl-carrier protein] + NAD+ (R07765, EC 1.3.1.9). Catalysed by enoyl-[acyl-carrier protein] reductase II: Tmari_0801.

[Modules complete in this genome]
- Fatty acid biosynthesis, elongation (M00083)
